# Fatty acid biosynthesis - Helicobacter pylori XZ274
KEGG pathway hey00061
Organism: Helicobacter pylori XZ274 (Prokaryotes > Bacteria > Campylobacterota > Helicobacter)
The steps and any description are KEGG's general ones. This genome's genes are matched to them by orthology.
Class: Metabolism > Lipid metabolism

Fatty acid biosynthesis, elongation (module M00083, complete in this genome)
1. Acetyl-[acyl-carrier protein] + Malonyl-[acyl-carrier protein] => Acetoacetyl-[acp]. Acetyl-[acyl-carrier protein] + Malonyl-[acyl-carrier protein] <=> Acetoacetyl-[acp] + CO2 + Acyl-carrier protein (R04355, EC 2.3.1.179). Catalysed by 3-oxoacyl-[acyl-carrier-protein] synthase II: fabB (MWE_0960).
2. Acetoacetyl-[acp] <=> (3R)-3-Hydroxybutanoyl-[acyl-carrier protein]. (3R)-3-Hydroxybutanoyl-[acyl-carrier protein] + NADP+ <=> Acetoacetyl-[acp] + NADPH + H+ (R04533, EC 1.1.1.100). Catalysed by 3-oxoacyl-[acyl-carrier protein] reductase: fabG (MWE_0958).
3. (3R)-3-Hydroxybutanoyl-[acyl-carrier protein] <=> But-2-enoyl-[acyl-carrier protein]. (3R)-3-Hydroxybutanoyl-[acyl-carrier protein] <=> But-2-enoyl-[acyl-carrier protein] + H2O (R04428, EC 4.2.1.59). Catalysed by 3-hydroxyacyl-[acyl-carrier-protein] dehydratase: fabZ (MWE_0036).
4. But-2-enoyl-[acyl-carrier protein] <=> Butyryl-[acp]. Butyryl-[acp] + NAD+ <=> But-2-enoyl-[acyl-carrier protein] + NADH + H+ (R04429, EC 1.3.1.9). Catalysed by enoyl-[acyl-carrier protein] reductase I: fabI (MWE_0269). Alternatively: Butyryl-[acp] + NADP+ <=> But-2-enoyl-[acyl-carrier protein] + NADPH + H+ (R04430, EC 1.3.1.10). Catalysed by enoyl-[acyl-carrier protein] reductase I: fabI.
5. Butyryl-[acp] + Malonyl-[acyl-carrier protein] => 3-Oxohexanoyl-[acp]. Butyryl-[acp] + Malonyl-[acyl-carrier protein] <=> 3-Oxohexanoyl-[acp] + CO2 + Acyl-carrier protein (R04952, EC 2.3.1.179). Catalysed by 3-oxoacyl-[acyl-carrier-protein] synthase II: fabB.
6. 3-Oxohexanoyl-[acp] <=> (3R)-3-Hydroxyhexanoyl-[acyl-carrier protein]. (3R)-3-Hydroxyhexanoyl-[acyl-carrier protein] + NADP+ <=> 3-Oxohexanoyl-[acp] + NADPH + H+ (R04953, EC 1.1.1.100). Catalysed by 3-oxoacyl-[acyl-carrier protein] reductase: fabG.
7. (3R)-3-Hydroxyhexanoyl-[acyl-carrier protein] <=> trans-Hex-2-enoyl-[acp]. (3R)-3-Hydroxyhexanoyl-[acyl-carrier protein] <=> trans-Hex-2-enoyl-[acp] + H2O (R04954, EC 4.2.1.59). Catalysed by 3-hydroxyacyl-[acyl-carrier-protein] dehydratase: fabZ.
8. trans-Hex-2-enoyl-[acp] <=> Hexanoyl-[acp]. Hexanoyl-[acp] + NAD+ <=> trans-Hex-2-enoyl-[acp] + NADH + H+ (R04955, EC 1.3.1.9). Catalysed by enoyl-[acyl-carrier protein] reductase I: fabI. Alternatively: Hexanoyl-[acp] + NADP+ <=> trans-Hex-2-enoyl-[acp] + NADPH + H+ (R04956, EC 1.3.1.10). Catalysed by enoyl-[acyl-carrier protein] reductase I: fabI.
9. Hexanoyl-[acp] + Malonyl-[acyl-carrier protein] => 3-Oxooctanoyl-[acp]. Hexanoyl-[acp] + Malonyl-[acyl-carrier protein] <=> 3-Oxooctanoyl-[acp] + CO2 + Acyl-carrier protein (R04957, EC 2.3.1.179). Catalysed by 3-oxoacyl-[acyl-carrier-protein] synthase II: fabB.
10. 3-Oxooctanoyl-[acp] <=> (3R)-3-Hydroxyoctanoyl-[acyl-carrier protein]. (3R)-3-Hydroxyoctanoyl-[acyl-carrier protein] + NADP+ <=> 3-Oxooctanoyl-[acp] + NADPH + H+ (R04536, EC 1.1.1.100). Catalysed by 3-oxoacyl-[acyl-carrier protein] reductase: fabG.
11. (3R)-3-Hydroxyoctanoyl-[acyl-carrier protein] <=> trans-Oct-2-enoyl-[acp]. (3R)-3-Hydroxyoctanoyl-[acyl-carrier protein] <=> trans-Oct-2-enoyl-[acp] + H2O (R04537, EC 4.2.1.59). Catalysed by 3-hydroxyacyl-[acyl-carrier-protein] dehydratase: fabZ.
12. trans-Oct-2-enoyl-[acp] <=> Octanoyl-[acp]. Octanoyl-[acp] + NAD+ <=> trans-Oct-2-enoyl-[acp] + NADH + H+ (R04958, EC 1.3.1.9). Catalysed by enoyl-[acyl-carrier protein] reductase I: fabI. Alternatively: Octanoyl-[acp] + NADP+ <=> trans-Oct-2-enoyl-[acp] + NADPH + H+ (R04959, EC 1.3.1.10). Catalysed by enoyl-[acyl-carrier protein] reductase I: fabI.
13. Octanoyl-[acp] + Malonyl-[acyl-carrier protein] => 3-Oxodecanoyl-[acp]. Octanoyl-[acp] + Malonyl-[acyl-carrier protein] <=> 3-Oxodecanoyl-[acp] + CO2 + Acyl-carrier protein (R04960, EC 2.3.1.179). Catalysed by 3-oxoacyl-[acyl-carrier-protein] synthase II: fabB.
14. 3-Oxodecanoyl-[acp] <=> (3R)-3-Hydroxydecanoyl-[acyl-carrier protein]. (3R)-3-Hydroxydecanoyl-[acyl-carrier protein] + NADP+ <=> 3-Oxodecanoyl-[acp] + NADPH (R04534, EC 1.1.1.100). Catalysed by 3-oxoacyl-[acyl-carrier protein] reductase: fabG.
15. (3R)-3-Hydroxydecanoyl-[acyl-carrier protein] <=> trans-Dec-2-enoyl-[acp]. (3R)-3-Hydroxydecanoyl-[acyl-carrier protein] <=> trans-Dec-2-enoyl-[acp] + H2O (R04535, EC 4.2.1.59). Catalysed by 3-hydroxyacyl-[acyl-carrier-protein] dehydratase: fabZ.
16. trans-Dec-2-enoyl-[acp] <=> Decanoyl-[acp]. Decanoyl-[acp] + NAD+ <=> trans-Dec-2-enoyl-[acp] + NADH + H+ (R04961, EC 1.3.1.9). Catalysed by enoyl-[acyl-carrier protein] reductase I: fabI. Alternatively: Decanoyl-[acp] + NADP+ <=> trans-Dec-2-enoyl-[acp] + NADPH + H+ (R04962, EC 1.3.1.10). Catalysed by enoyl-[acyl-carrier protein] reductase I: fabI.
17. Decanoyl-[acp] + Malonyl-[acyl-carrier protein] => 3-Oxododecanoyl-[acp]. Decanoyl-[acp] + Malonyl-[acyl-carrier protein] <=> 3-Oxododecanoyl-[acp] + CO2 + Acyl-carrier protein (R04963, EC 2.3.1.179). Catalysed by 3-oxoacyl-[acyl-carrier-protein] synthase II: fabB.
18. 3-Oxododecanoyl-[acp] <=> (3R)-3-Hydroxydodecanoyl-[acyl-carrier protein]. (3R)-3-Hydroxydodecanoyl-[acyl-carrier protein] + NADP+ <=> 3-Oxododecanoyl-[acp] + NADPH + H+ (R04964, EC 1.1.1.100). Catalysed by 3-oxoacyl-[acyl-carrier protein] reductase: fabG.
19. (3R)-3-Hydroxydodecanoyl-[acyl-carrier protein] <=> trans-Dodec-2-enoyl-[acp]. (3R)-3-Hydroxydodecanoyl-[acyl-carrier protein] <=> trans-Dodec-2-enoyl-[acp] + H2O (R04965, EC 4.2.1.59). Catalysed by 3-hydroxyacyl-[acyl-carrier-protein] dehydratase: fabZ.
20. trans-Dodec-2-enoyl-[acp] <=> Dodecanoyl-[acyl-carrier protein]. Dodecanoyl-[acyl-carrier protein] + NAD+ <=> trans-Dodec-2-enoyl-[acp] + NADH + H+ (R04724, EC 1.3.1.9). Catalysed by enoyl-[acyl-carrier protein] reductase I: fabI. Alternatively: Dodecanoyl-[acyl-carrier protein] + NADP+ <=> trans-Dodec-2-enoyl-[acp] + NADPH + H+ (R04725, EC 1.3.1.10). Catalysed by enoyl-[acyl-carrier protein] reductase I: fabI.
21. Dodecanoyl-[acyl-carrier protein] + Malonyl-[acyl-carrier protein] => 3-Oxotetradecanoyl-[acp]. Dodecanoyl-[acyl-carrier protein] + Malonyl-[acyl-carrier protein] <=> 3-Oxotetradecanoyl-[acp] + CO2 + Acyl-carrier protein (R04726, EC 2.3.1.179). Catalysed by 3-oxoacyl-[acyl-carrier-protein] synthase II: fabB.
22. 3-Oxotetradecanoyl-[acp] <=> (3R)-3-Hydroxytetradecanoyl-[acyl-carrier protein]. (3R)-3-Hydroxytetradecanoyl-[acyl-carrier protein] + NADP+ <=> 3-Oxotetradecanoyl-[acp] + NADPH + H+ (R04566, EC 1.1.1.100). Catalysed by 3-oxoacyl-[acyl-carrier protein] reductase: fabG.
23. (3R)-3-Hydroxytetradecanoyl-[acyl-carrier protein] <=> trans-Tetradec-2-enoyl-[acp]. (3R)-3-Hydroxytetradecanoyl-[acyl-carrier protein] <=> trans-Tetradec-2-enoyl-[acp] + H2O (R04568, EC 4.2.1.59). Catalysed by 3-hydroxyacyl-[acyl-carrier-protein] dehydratase: fabZ.
24. trans-Tetradec-2-enoyl-[acp] <=> Tetradecanoyl-[acp]. Tetradecanoyl-[acp] + NAD+ <=> trans-Tetradec-2-enoyl-[acp] + NADH + H+ (R04966, EC 1.3.1.9). Catalysed by enoyl-[acyl-carrier protein] reductase I: fabI. Alternatively: Tetradecanoyl-[acp] + NADP+ <=> trans-Tetradec-2-enoyl-[acp] + NADPH + H+ (R04967, EC 1.3.1.10). Catalysed by enoyl-[acyl-carrier protein] reductase I: fabI.
25. Tetradecanoyl-[acp] + Malonyl-[acyl-carrier protein] => 3-Oxohexadecanoyl-[acp]. Tetradecanoyl-[acp] + Malonyl-[acyl-carrier protein] <=> 3-Oxohexadecanoyl-[acp] + CO2 + Acyl-carrier protein (R04968, EC 2.3.1.179). Catalysed by 3-oxoacyl-[acyl-carrier-protein] synthase II: fabB.
26. 3-Oxohexadecanoyl-[acp] <=> (3R)-3-Hydroxypalmitoyl-[acyl-carrier protein]. (3R)-3-Hydroxypalmitoyl-[acyl-carrier protein] + NADP+ <=> 3-Oxohexadecanoyl-[acp] + NADPH + H+ (R04543, EC 1.1.1.100). Catalysed by 3-oxoacyl-[acyl-carrier protein] reductase: fabG.
27. (3R)-3-Hydroxypalmitoyl-[acyl-carrier protein] <=> trans-Hexadec-2-enoyl-[acp]. (3R)-3-Hydroxypalmitoyl-[acyl-carrier protein] <=> trans-Hexadec-2-enoyl-[acp] + H2O (R04544, EC 4.2.1.59). Catalysed by 3-hydroxyacyl-[acyl-carrier-protein] dehydratase: fabZ.
28. trans-Hexadec-2-enoyl-[acp] <=> Hexadecanoyl-[acp]. Hexadecanoyl-[acp] + NAD+ <=> trans-Hexadec-2-enoyl-[acp] + NADH + H+ (R04969, EC 1.3.1.9). Catalysed by enoyl-[acyl-carrier protein] reductase I: fabI. Alternatively: Hexadecanoyl-[acp] + NADP+ <=> trans-Hexadec-2-enoyl-[acp] + NADPH + H+ (R04970, EC 1.3.1.10). Catalysed by enoyl-[acyl-carrier protein] reductase I: fabI.

Fatty acid biosynthesis, initiation (module M00082, partly present)
1. Acetyl-CoA <=> Malonyl-CoA. ATP + Acetyl-CoA + HCO3- <=> ADP + Orthophosphate + Malonyl-CoA (R00742, EC 6.4.1.2). Catalysed by acetyl-CoA carboxylase, biotin carboxylase subunit: MWE_1261; acetyl-CoA carboxylase carboxyl transferase subunit beta: MWE_1114.
2. Malonyl-CoA => Malonyl-[acyl-carrier protein]. Malonyl-CoA + Acyl-carrier protein <=> CoA + Malonyl-[acyl-carrier protein] (R01626, EC 2.3.1.39). Catalysed by [acyl-carrier-protein] S-malonyltransferase: MWE_0185.
3. From the substrate of step 1: Acetyl-CoA => Acetyl-[acyl-carrier protein]. Reaction R01624. No gene is listed for this step.
4. Acetyl-[acyl-carrier protein] + Malonyl-[acyl-carrier protein] => Acetoacetyl-[acp]. Reaction R04355 (fabB), as in step 1 of module M00083.
- Alternative to steps 3-4: Acetyl-CoA + Malonyl-[acyl-carrier protein] => Acetoacetyl-[acp]. Acetyl-CoA + Malonyl-[acyl-carrier protein] <=> Acetoacetyl-[acp] + CoA + CO2 (R10707, EC 2.3.1.180). Catalysed by 3-oxoacyl-[acyl-carrier-protein] synthase III: fabH (MWE_0277).

Further reactions
- Acyl-[acyl-carrier protein] + Malonyl-[acyl-carrier protein] => 3-Oxoacyl-[acyl-carrier protein]. Acyl-[acyl-carrier protein] + Malonyl-[acyl-carrier protein] <=> 3-Oxoacyl-[acyl-carrier protein] + CO2 + Acyl-carrier protein (R02768, EC 2.3.1.179). Catalysed by 3-oxoacyl-[acyl-carrier-protein] synthase II: fabB.
- 3-Oxoacyl-[acyl-carrier protein] <=> (3R)-3-Hydroxyacyl-[acyl-carrier protein]. (3R)-3-Hydroxyacyl-[acyl-carrier protein] + NADP+ <=> 3-Oxoacyl-[acyl-carrier protein] + NADPH + H+ (R02767, EC 1.1.1.100). Catalysed by 3-oxoacyl-[acyl-carrier protein] reductase: fabG.
- (3R)-3-Hydroxyacyl-[acyl-carrier protein] <=> trans-2,3-Dehydroacyl-[acyl-carrier protein]. (3R)-3-Hydroxyacyl-[acyl-carrier protein] <=> trans-2,3-Dehydroacyl-[acyl-carrier protein] + H2O (R10208, EC 4.2.1.59). Catalysed by 3-hydroxyacyl-[acyl-carrier-protein] dehydratase: fabZ.
- trans-2,3-Dehydroacyl-[acyl-carrier protein] <=> Acyl-[acyl-carrier protein]. Acyl-[acyl-carrier protein] + NAD+ <=> trans-2,3-Dehydroacyl-[acyl-carrier protein] + NADH + H+ (R01403, EC 1.3.1.9). Catalysed by enoyl-[acyl-carrier protein] reductase I: fabI.
- trans-2,3-Dehydroacyl-[acyl-carrier protein] <=> Acyl-[acyl-carrier protein]. Acyl-[acyl-carrier protein] + NADP+ <=> trans-2,3-Dehydroacyl-[acyl-carrier protein] + NADPH + H+ (R01404, EC 1.3.1.10). Catalysed by enoyl-[acyl-carrier protein] reductase I: fabI.
- Hexadecanoyl-[acp] + Malonyl-[acyl-carrier protein] => 3-Oxostearoyl-[acp]. Hexadecanoyl-[acp] + Malonyl-[acyl-carrier protein] <=> 3-Oxostearoyl-[acp] + Acyl-carrier protein + CO2 (R07762, EC 2.3.1.179). Catalysed by 3-oxoacyl-[acyl-carrier-protein] synthase II: fabB.
- 3-Oxostearoyl-[acp] <=> (3R)-3-Hydroxyoctadecanoyl-[acyl-carrier protein]. 3-Oxostearoyl-[acp] + NADPH + H+ <=> (3R)-3-Hydroxyoctadecanoyl-[acyl-carrier protein] + NADP+ (R07763, EC 1.1.1.100). Catalysed by 3-oxoacyl-[acyl-carrier protein] reductase: fabG.
- (3R)-3-Hydroxyoctadecanoyl-[acyl-carrier protein] <=> (2E)-Octadecenoyl-[acp]. (3R)-3-Hydroxyoctadecanoyl-[acyl-carrier protein] <=> (2E)-Octadecenoyl-[acp] + H2O (R07764, EC 2.3.1.-, 4.2.1.-). Catalysed by 3-hydroxyacyl-[acyl-carrier-protein] dehydratase: fabZ.
- (2E)-Octadecenoyl-[acp] <=> Octadecanoyl-[acyl-carrier protein]. (2E)-Octadecenoyl-[acp] + NADH + H+ <=> Octadecanoyl-[acyl-carrier protein] + NAD+ (R07765, EC 1.3.1.9). Catalysed by enoyl-[acyl-carrier protein] reductase I: fabI.

Other genes on the map
- acpP (MWE_0959): acyl carrier protein [K02078]

Modules complete in this genome
- Fatty acid biosynthesis, elongation (M00083)
